Bacteroides caccae ATCC 43185 (hariszaf/metabolic_toy_model): Peptide metabolism
Organism: Bacteroides caccae ATCC 43185
18 reactions and 4 genes.

1. Hydrolysis of L-alanyl-L-aspartate (ALAASP1c)
   L-alanyl-L-aspartate + H2O ⇌ L-alanine + L-aspartate(1-)  (cytoplasm)
   Genes: 411901.7.peg.1593 or 411901.7.peg.213 or 411901.7.peg.2672 or 411901.7.peg.811

2. Hydrolysis of L-alanyl-L-glutamine (ALAGLN1c)
   L-alanyl-L-glutamine + H2O ⇌ L-alanine + L-glutamine  (cytoplasm)
   Genes: 411901.7.peg.1593 or 411901.7.peg.213 or 411901.7.peg.2672 or 411901.7.peg.811

3. Hydrolysis of L-alanyl-L-glutamate (ALAGLU1c)
   L-alanyl-L-glutamate + H2O ⇌ L-alanine + L-glutamate(1-)  (cytoplasm)
   Genes: 411901.7.peg.1593 or 411901.7.peg.213 or 411901.7.peg.2672 or 411901.7.peg.811

4. Hydrolysis of L-alanylglycine (ALAGLY1c)
   L-alanylglycine + H2O ⇌ L-alanine + Glycine  (cytoplasm)
   Genes: 411901.7.peg.1593 or 411901.7.peg.213 or 411901.7.peg.2672 or 411901.7.peg.811

5. Hydrolysis of L-alanyl-L-histidine (ALAHIS1c)
   L-alanyl-L-histidine + H2O ⇌ L-alanine + L-histidine  (cytoplasm)
   Genes: 411901.7.peg.1593 or 411901.7.peg.213 or 411901.7.peg.2672 or 411901.7.peg.811

6. Hydrolysis of L-alanyl-L-leucine (ALALEU1c)
   L-alanyl-L-leucine + H2O ⇌ L-alanine + L-leucine  (cytoplasm)
   Genes: 411901.7.peg.1593 or 411901.7.peg.213 or 411901.7.peg.2672 or 411901.7.peg.811

7. Hydrolysis of L-alanyl-L-threonine (ALATHR1c)
   L-alanyl-L-threonine + H2O ⇌ L-alanine + L-threonine  (cytoplasm)
   Genes: 411901.7.peg.1593 or 411901.7.peg.213 or 411901.7.peg.2672 or 411901.7.peg.811

8. Hydrolysis of L-methionyl-L-alanine (METALA1c)
   H2O + L-methionyl-L-alanine ⇌ L-alanine + L-methionine  (cytoplasm)
   Genes: 411901.7.peg.1593 or 411901.7.peg.213 or 411901.7.peg.2672 or 411901.7.peg.811

9. Hydrolysis of Glycyl-L-methionine (GLYMET1c)
   Glycyl-L-methionine + H2O ⇌ Glycine + L-methionine  (cytoplasm)
   Genes: 411901.7.peg.1593 or 411901.7.peg.213 or 411901.7.peg.2672 or 411901.7.peg.811

10. Hydrolysis of Glycyl-L-asparagine (GLYASN1c)
   Glycyl-L-asparagine + H2O ⇌ L-asparagine + Glycine  (cytoplasm)
   Genes: 411901.7.peg.1593 or 411901.7.peg.213 or 411901.7.peg.2672 or 411901.7.peg.811

11. Hydrolysis of Glycyl-L-aspartate (GLYASP1c)
   Glycyl-L-aspartate + H2O ⇌ L-aspartate(1-) + Glycine  (cytoplasm)
   Genes: 411901.7.peg.1593 or 411901.7.peg.213 or 411901.7.peg.2672 or 411901.7.peg.811

12. Hydrolysis of Glycyl-L-glutamine (GLYGLN1c)
   Glycyl-L-glutamine + H2O ⇌ L-glutamine + Glycine  (cytoplasm)
   Genes: 411901.7.peg.1593 or 411901.7.peg.213 or 411901.7.peg.2672 or 411901.7.peg.811

13. Hydrolysis of Glycyl-L-glutamate (GLYGLU1c)
   Glycyl-L-glutamate + H2O ⇌ L-glutamate(1-) + Glycine  (cytoplasm)
   Genes: 411901.7.peg.1593 or 411901.7.peg.213 or 411901.7.peg.2672 or 411901.7.peg.811

14. Hydrolysis of Glycylleucine (GLYLEUHYDROc), EC 3.4.11.2
   Glycylleucine + H2O ⇌ Glycine + L-leucine  (cytoplasm)
   Genes: 411901.7.peg.1593 or 411901.7.peg.213 or 411901.7.peg.2672 or 411901.7.peg.811

15. Hydrolysis of Glycylphenylalanine (GLYPHEHYc), EC 3.4.11.2, 3.4.13
   Glycylphenylalanine + H2O ⇌ Glycine + L-phenylalanine  (cytoplasm)
   Genes: 411901.7.peg.1593 or 411901.7.peg.213 or 411901.7.peg.2672 or 411901.7.peg.811

16. Hydrolysis of Prolylglycine (GLYPROPRO1c), EC 3.4.13.18
   Glycylproline + H2O ⇌ Glycine + L-proline  (cytoplasm)
   Genes: 411901.7.peg.1593 or 411901.7.peg.213 or 411901.7.peg.2672 or 411901.7.peg.811

17. Hydrolysis of Glycyl-L-tyrosine (GLYTYR1c)
   Glycyl-L-tyrosine + H2O ⇌ Glycine + L-tyrosine  (cytoplasm)
   Genes: 411901.7.peg.1593 or 411901.7.peg.213 or 411901.7.peg.2672 or 411901.7.peg.811

18. Gly-Cys aminopeptidase (AMPTASEGC)
   Gly-Cys + H2O → L-cysteine + Glycine  (cytoplasm)
   Genes: 411901.7.peg.1593 or 411901.7.peg.213 or 411901.7.peg.2672 or 411901.7.peg.811